Arginine and proline metabolism in an organism or community that the file does not name
Subsystem of SRR9205911.asm1 (Gibbons-Lab/2021_microbiome_course_data), a genome-scale metabolic model of an organism or community that the file does not name. It holds 26 reactions and 21 genes.
The model file names no subsystems; reactions are grouped by the subsystem or pathway that their identifiers have in BiGG, VMH, KEGG or MetaCyc, so a group may be only a fragment of its pathway.

1. 4-aminobutyrate transaminase (ABTA), EC 2.6.1.19
   4-Aminobutanoate + 2-Oxoglutarate → L-Glutamate + Succinic semialdehyde  (cytosol)
   Genes: k141_52_146
   Rhea 23352, 23353; KEGG R01648; MetaNetX MNXR95186

2. Acetylornithine transaminase (ACOTA), EC 2.6.1.11
   N2-Acetyl-L-ornithine + 2-Oxoglutarate ⇌ N-Acetyl-L-glutamate 5-semialdehyde + L-Glutamate  (cytosol)
   Genes: k141_52_146 or k141_57_134
   Rhea 18049, 18050; KEGG R02283; MetaNetX MNXR95388

3. N-acetyl-g-glutamyl-phosphate reductase (AGPR), EC 1.2.1.38
   N-Acetyl-L-glutamate 5-semialdehyde + Nicotinamide adenine dinucleotide phosphate + Phosphate ⇌ N-Acetyl-L-glutamyl 5-phosphate + H+ + Nicotinamide adenine dinucleotide phosphate - reduced  (cytosol)
   Genes: k141_52_118
   Rhea 21588, 21589; KEGG R03443; MetaNetX MNXR95530

4. Glutamate 5-kinase (GLU5K), EC 2.7.2.11
   ATP + L-Glutamate → ADP + L-Glutamate 5-phosphate  (cytosol)
   Genes: k141_8_63 or k141_8_64
   Rhea 14877, 14878; KEGG R00239; MetaNetX MNXR100277

5. Glutamate-5-semialdehyde dehydrogenase (G5SD), EC 1.2.1.41
   L-Glutamate 5-phosphate + H+ + Nicotinamide adenine dinucleotide phosphate - reduced → L-Glutamate 5-semialdehyde + Nicotinamide adenine dinucleotide phosphate + Phosphate  (cytosol)
   Genes: k141_8_63
   Rhea 19541, 19542; KEGG R03313; MetaNetX MNXR99896

6. L-glutamate 5-semialdehyde dehydratase (spontaneous) (G5SADs)
   L-Glutamate 5-semialdehyde → 1-Pyrroline-5-carboxylate + H2O + H+  (cytosol)
   Genes: none (spontaneous)
   Rhea 28234, 28235; KEGG R03314; MetaNetX MNXR99897

7. Pyrroline-5-carboxylate reductase (P5CR), EC 1.5.1.2
   1-Pyrroline-5-carboxylate + 2 H+ + Nicotinamide adenine dinucleotide phosphate - reduced → Nicotinamide adenine dinucleotide phosphate + L-Proline  (cytosol)
   Genes: k141_55_166
   Rhea 14109, 14110; KEGG R01251; MetaNetX MNXR102302

8. Ornithine cyclodeaminase (ORNCD), EC 4.3.1.12
   Ornithine ⇌ Ammonium + L-Proline  (cytosol)
   Genes: k141_52_126
   Rhea 24368, 24369; KEGG R00671; MetaNetX MNXR102218

9. Pyrroline-5-carboxylate reductase(nadh) (P5CRx), EC 1.5.1.2, 1.5.99.8
   1-Pyrroline-5-carboxylate + 2 H+ + Nicotinamide adenine dinucleotide - reduced → Nicotinamide adenine dinucleotide + L-Proline  (cytosol)
   Genes: k141_55_166
   Rhea 14105, 14106; KEGG R01248; MetaNetX MNXR102303

10. Ornithine transaminase (ORNTA), EC 2.6.1.13
   2-Oxoglutarate + Ornithine ⇌ L-Glutamate 5-semialdehyde + L-Glutamate  (cytosol)
   Genes: k141_52_146 or k141_57_134
   Rhea 25160, 25161; KEGG R00667; MetaNetX MNXR102220

11. Glutamate 5 semialdehyde dehydrogenase (G5SD2), EC 1.2.1.41
   L-Glutamate 5-phosphate + H+ + Nicotinamide adenine dinucleotide - reduced → L-Glutamate 5-semialdehyde + Nicotinamide adenine dinucleotide + Phosphate  (cytosol)
   Genes: k141_8_63
   MetaNetX MNXR99898

12. Acetylglutamate kinase (ACGK), EC 2.7.2.8
   N-Acetyl-L-glutamate + ATP → N-Acetyl-L-glutamyl 5-phosphate + ADP  (cytosol)
   Genes: k141_52_148
   Rhea 14629, 14630; KEGG R02649; MetaNetX MNXR95256

13. Acetylornithine deacetylase (ACODA), EC 3.5.1.14, 3.5.1.16
   N2-Acetyl-L-ornithine + H2O → Acetate + Ornithine  (cytosol)
   Genes: k141_58_48
   Rhea 15941, 15942; KEGG R00669; MetaNetX MNXR95377

14. Ornithine carbamoyltransferase (OCBT), EC 2.1.3.3
   Carbamoyl phosphate + Ornithine ⇌ L-Citrulline + H+ + Phosphate  (cytosol)
   Genes: k141_1_3 or k141_52_147
   Rhea 19513, 19514; KEGG R01398; MetaNetX MNXR102137

15. Argininosuccinate synthase (ARGSS), EC 6.3.4.5
   L-Aspartate + ATP + L-Citrulline → AMP + N(omega)-(L-Arginino)succinate + H+ + Diphosphate  (cytosol)
   Genes: k141_52_117 or k141_52_150
   Rhea 10932, 10933; KEGG R01954; MetaNetX MNXR138060

16. Argininosuccinate lyase (ARGSL), EC 4.3.2.1
   N(omega)-(L-Arginino)succinate ⇌ L-Arginine + Fumarate  (cytosol)
   Genes: k141_52_150
   Rhea 24020, 24021; KEGG R01086; MetaNetX MNXR138059

17. Arginine decarboxylase (ARGDC), EC 4.1.1.19
   L-Arginine + H+ → Agmatine + CO2  (cytosol)
   Genes: k141_55_70
   Rhea 17641, 17642; KEGG R00566; MetaNetX MNXR95940

18. Agmatinase (AGMT), EC 3.5.3.11
   Agmatine + H2O → Putrescine + Urea  (cytosol)
   Genes: k141_1_148
   Rhea 13929, 13930; KEGG R01157; MetaNetX MNXR95554

19. Putrescine Transaminase (PTRCTA), EC 2.6.1.29, 2.6.1.82
   2-Oxoglutarate + Putrescine → 4-Aminobutanal + L-Glutamate  (cytosol)
   Genes: k141_57_134
   Rhea 23816, 23817; KEGG R01155; MetaNetX MNXR103337

20. Arginine racemase (ARGR)
   L-Arginine ⇌ D-Arginine  (cytosol)
   Genes: k141_68_40

21. Ornithine Decarboxylase (ORNDC), EC 4.1.1.17
   H+ + Ornithine → CO2 + Putrescine  (cytosol)
   Genes: k141_55_70
   Rhea 22964, 22965; KEGG R00670; MetaNetX MNXR102209

22. Aminopeptidase (pro-gly) (AMPTASEPG)
   H2O + L-Prolinylglycine → Glycine + L-Proline  (cytosol)
   Genes: k141_51_13
   Rhea 28799, 28800; MetaNetX MNXR95829

23. Carbamoyl-phosphate synthase (glutamine-hydrolysing) (CBPS), EC 6.3.5.5
   2 ATP + L-Glutamine + H2O + Bicarbonate → 2 ADP + Carbamoyl phosphate + L-Glutamate + 2 H+ + Phosphate  (cytosol)
   Genes: k141_1_10 or k141_1_11 or k141_1_3 or (k141_1_10 and k141_1_11)
   Rhea 18633, 18634; KEGG R00575; MetaNetX MNXR96485

24. L hydroxyproline reductase  NADP (HPROb), EC 1.5.1.12, 1.5.1.2
   L 1 Pyrroline 3 hydroxy 5 carboxylate + 2 H+ + Nicotinamide adenine dinucleotide phosphate - reduced ⇌ Trans 4 Hydroxy L proline + Nicotinamide adenine dinucleotide phosphate  (cytosol)
   KEGG R03293; MetaNetX MNXR100699

25. L-1-pyrroline-3-hydroxy-5-carboxylate dehydrogenase (PHCD), EC 1.2.1.88, 1.5.1.12
   L 1 Pyrroline 3 hydroxy 5 carboxylate + 2 H2O + Nicotinamide adenine dinucleotide → L erythro 4 Hydroxyglutamate + H+ + Nicotinamide adenine dinucleotide - reduced  (cytosol)
   Rhea 31155, 31156; KEGG R04444; MetaNetX MNXR102616

26. L erythro 4 Hydroxyglutamate2 oxoglutarate aminotransferase (EHGLAT), EC 2.6.1.23
   2-Oxoglutarate + L erythro 4 Hydroxyglutamate → 4 Hydroxy 2 oxoglutarate + L-Glutamate  (cytosol)
   Genes: k141_1_124 or k141_49_24
   MetaNetX MNXR97908

Genes: k141_52_146, k141_52_148, k141_58_48, k141_57_134, k141_1_148, k141_52_118, k141_51_13, k141_55_70, k141_68_40, k141_52_150, k141_52_117, k141_1_10, k141_1_11, k141_1_3, k141_1_124, k141_49_24, k141_8_63, k141_8_64, k141_52_147, k141_52_126, k141_55_166